Pathway: Valine, leucine and isoleucine biosynthesis - Helicobacter pylori oki102
KEGG pathway hpyb00290
Organism: Helicobacter pylori oki102 (Prokaryotes > Bacteria > Campylobacterota > Helicobacter)
Projected from a reference pathway through KEGG orthologs, so not all of it need apply to this organism.
Class: Metabolism > Amino acid metabolism

## Reactions
3-Methyl-2-oxobutanoic acid => L-Valine. L-Valine + 2-Oxoglutarate <=> 3-Methyl-2-oxobutanoic acid + L-Glutamate (R01214, EC 2.6.1.42). Catalysed by branched-chain amino acid aminotransferase: HPOKI102_07420.
(S)-3-Methyl-2-oxopentanoic acid => L-Isoleucine. L-Isoleucine + 2-Oxoglutarate <=> (S)-3-Methyl-2-oxopentanoic acid + L-Glutamate (R02199, EC 2.6.1.42). Catalysed by branched-chain amino acid aminotransferase: HPOKI102_07420.
L-Leucine <=> 4-Methyl-2-oxopentanoate. L-Leucine + 2-Oxoglutarate <=> 4-Methyl-2-oxopentanoate + L-Glutamate (R01090, EC 2.6.1.42). Catalysed by branched-chain amino acid aminotransferase: HPOKI102_07420.
